Pathway: Glyoxylate and dicarboxylate metabolism - Bacillus anthracis A0248
KEGG pathway bai00630
Organism: Bacillus anthracis A0248 (Prokaryotes > Bacteria > Bacilli > Bacillus)
Derived from the reference map by orthology, which does not show that the pathway is active here.
Class: Metabolism > Carbohydrate metabolism

Glyoxylate cycle (module M00012, complete in this genome)
1. Acetyl-CoA + Oxaloacetate <=> Citrate. Citrate + CoA <=> Acetyl-CoA + H2O + Oxaloacetate (R00351, EC 2.3.3.1, 2.3.3.5). Catalysed by citrate synthase: mmgD (BAA_2406); 2-methylcitrate synthase: citZ (BAA_4850).
2. Citrate <=> cis-Aconitate. Citrate <=> cis-Aconitate + H2O (R01325, EC 4.2.1.3). Catalysed by aconitate hydratase A / 2-methylisocitrate dehydratase: acnA (BAA_3705).
3. cis-Aconitate <=> Isocitrate. Isocitrate <=> cis-Aconitate + H2O (R01900, EC 4.2.1.3). Catalysed by aconitate hydratase A / 2-methylisocitrate dehydratase: acnA.
4. Isocitrate => Glyoxylate. Isocitrate <=> Succinate + Glyoxylate (R00479, EC 4.1.3.1). Catalysed by isocitrate/methylisocitrate lyase: aceA (BAA_1216).
5. Acetyl-CoA + Glyoxylate <=> (S)-Malate. (S)-Malate + CoA <=> Acetyl-CoA + H2O + Glyoxylate (R00472, EC 2.3.3.9). Catalysed by malate synthase: aceB (BAA_1215).
6. (S)-Malate <=> Oxaloacetate. (S)-Malate + NAD+ <=> Oxaloacetate + NADH + H+ (R00342, EC 1.1.1.37). Catalysed by malate dehydrogenase: mdh (BAA_4848).

Further reactions
* Acetyl-CoA => Acetoacetyl-CoA. 2 Acetyl-CoA <=> CoA + Acetoacetyl-CoA (R00238, EC 2.3.1.9). Catalysed by acetyl-CoA C-acetyltransferase: BAA_3715, BAA_4262, BAA_5614.
* Acetoacetyl-CoA => (R)-3-Hydroxybutanoyl-CoA. (R)-3-Hydroxybutanoyl-CoA + NADP+ <=> Acetoacetyl-CoA + NADPH + H+ (R01977, EC 1.1.1.36). Catalysed by acetoacetyl-CoA reductase: phbB (BAA_1397).
* (R)-3-Hydroxybutanoyl-CoA => Crotonoyl-CoA. (R)-3-Hydroxybutanoyl-CoA <=> Crotonoyl-CoA + H2O (R03027, EC 4.2.1.55). Catalysed by 3-hydroxybutyryl-CoA dehydratase: BAA_1393, BAA_1999.
* (2S)-Ethylmalonyl-CoA <=> (2R)-Ethylmalonyl-CoA (R09979, EC 5.1.99.1). Catalysed by methylmalonyl-CoA/ethylmalonyl-CoA epimerase: BAA_1979.
* (S)-Methylmalonyl-CoA => (R)-Methylmalonyl-CoA. (R)-Methylmalonyl-CoA <=> (S)-Methylmalonyl-CoA (R02765, EC 5.1.99.1). Catalysed by methylmalonyl-CoA/ethylmalonyl-CoA epimerase: BAA_1979.
* 2-Phosphoglycolate => Glycolate. 2-Phosphoglycolate + H2O <=> Glycolate + Orthophosphate (R01334, EC 3.1.3.18). Catalysed by phosphoglycolate phosphatase: BAA_0380, BAA_2282, BAA_2295.
* Glycolate + Oxygen <=> Glyoxylate + Hydrogen peroxide (R00475, EC 1.1.3.15). Catalysed by glycolate dehydrogenase FAD-linked subunit: glcD (BAA_1376); glycolate dehydrogenase iron-sulfur subunit: BAA_1375.
* Hydrogen peroxide => Oxygen. 2 Hydrogen peroxide <=> Oxygen + 2 H2O (R00009, EC 1.11.1.6). Catalysed by catalase: BAA_0951, katB (BAA_1241), BAA_3080, BAA_3214.
* Glycine => L-Serine. 5,10-Methylenetetrahydrofolate + Glycine + H2O <=> Tetrahydrofolate + L-Serine (R00945, EC 2.1.2.1). Catalysed by glycine hydroxymethyltransferase: glyA (BAA_5586).
* Hydroxypyruvate => D-Glycerate. D-Glycerate + NAD+ <=> Hydroxypyruvate + NADH + H+ (R01388, EC 1.1.1.81). Catalysed by glyoxylate/hydroxypyruvate/2-ketogluconate reductase: BAA_5171.
* Hydroxypyruvate => D-Glycerate. D-Glycerate + NADP+ <=> Hydroxypyruvate + NADPH + H+ (R01392, EC 1.1.1.79, 1.1.1.81). Catalysed by glyoxylate/hydroxypyruvate/2-ketogluconate reductase: BAA_5171.
* Glycine => Ammonia. Glycine + Tetrahydrofolate + NAD+ <=> 5,10-Methylenetetrahydrofolate + Ammonia + CO2 + NADH + H+ (R01221, EC 1.4.1.27). Catalysed by glycine cleavage system P protein (glycine dehydrogenase) subunit 1: yqhJ (BAA_4466); glycine cleavage system P protein (glycine dehydrogenase) subunit 2: yqhK (BAA_4465); dihydrolipoyl dehydrogenase: acoL (BAA_2836), pdhD (BAA_4204), bfmbC (BAA_4404); glycine cleavage system T protein (aminomethyltransferase): gcvT (BAA_4467); glycine cleavage system H protein: gcvH (BAA_5263).
* Formate <=> CO2. Formate + NAD+ <=> H+ + CO2 + NADH (R00519, EC 1.17.1.9). Catalysed by formate dehydrogenase major subunit: BAA_0672, BAA_3657.
* Glycolate <=> Glyoxylate. Glycolate + NADP+ <=> Glyoxylate + NADPH + H+ (R00465, EC 1.1.1.79). Catalysed by glyoxylate/hydroxypyruvate/2-ketogluconate reductase: BAA_5171.
* Glycolate => Glyoxylate. Glycolate + Acceptor <=> Glyoxylate + Reduced acceptor (R00476, EC 1.1.99.14). Catalysed by glycolate dehydrogenase FAD-linked subunit: glcD; glycolate dehydrogenase iron-sulfur subunit: BAA_1375.
* L-Glutamate => L-Glutamine. ATP + L-Glutamate + Ammonia <=> ADP + Orthophosphate + L-Glutamine (R00253, EC 6.3.1.2). Catalysed by glutamine synthetase: glnA (BAA_3856).
* D-Glycerate => 2-Phospho-D-glycerate. D-Glycerate + ATP <=> 2-Phospho-D-glycerate + ADP (R08572, EC 2.7.1.165). Catalysed by glycerate 2-kinase: BAA_2272.
* Acetate => Acetyl-CoA. ATP + Acetate + CoA <=> AMP + Diphosphate + Acetyl-CoA (R00235, EC 6.2.1.1). Catalysed by acetyl-CoA synthetase: BAA_2612, BAA_4907, acsA (BAA_4926).
* N-Formylderivatives => Formate. Formamide + H2O <=> Formate + Ammonia (R00524, EC 3.5.1.49). Catalysed by formamidase: BAA_4174.
* N-Formylderivatives => Formate. L-Formylkynurenine + H2O <=> Formate + L-Kynurenine (R01959, EC 3.5.1.9). Catalysed by arylformamidase: kynB (BAA_2816).

Modules complete in this genome
* Glyoxylate cycle (M00012)
* Glycine cleavage system (M00621)
